Fructose and mannose metabolism in Cutibacterium acnes HL110PA4
Subsystem of AGORA2 Cutibacterium acnes HL110PA4, a genome-scale metabolic model of Cutibacterium acnes HL110PA4, version 2.01. It holds 19 reactions and 45 genes.

1. ATP:D-allose 6-phosphotransferase (A6PT)
   D-Allose + ATP ⇌ ADP + D-Allose 6-phosphate + H+  (cytosol)
   Genes: WP_032496338.1

2. D-Fructose 2-phosphate phosphatase (DF2PP)
   beta-D-Fructose 2-phosphate + H2O ⇌ D-Fructose + H+ + phosphate  (cytosol)
   Genes: WP_023269140.1

3. D-Glucose:D-fructose oxidoreductase (DGOR)
   D-Fructose + D-glucose ⇌ Gluconolactone + D-glucitol  (cytosol)
   Genes: HMPREF9578_RS03435 or HMPREF9578_RS09055

4. D-Sorbitol Dehydrogenase (D-Fructose Producing) (SBTD_D2), EC 1.1.1.14, 1.1.1.15
   NAD+ + D-glucitol → D-Fructose + H+ + NADH  (cytosol)
   Genes: HMPREF9578_RS07235

5. Hexokinase (D-Fructose:ATP) (HEX7), EC 2.7.1.1, 2.7.1.4
   ATP + D-Fructose → ADP + D-Fructose 6-phosphate + H+  (cytosol)

6. ADP:D-fructose-6-phosphate 1-phosphotransferase (ADP1P)
   ADP + D-Fructose 6-phosphate ⇌ AMP + D-Fructose 1,6-bisphosphate + H+  (cytosol)
   Genes: WP_002521572.1 or WP_002533195.1 or HMPREF9578_RS05630 or HMPREF9578_RS08655

7. Mannose-6-Phosphate Isomerase (MAN6PI), EC 5.3.1.8
   D-Mannose 6-phosphate ⇌ D-Fructose 6-phosphate  (cytosol)
   Genes: (HMPREF9578_RS10005 or HMPREF9578_RS05675 or HMPREF9578_RS02090) or (WP_002512711.1 or WP_002513186.1)

8. Ketohexokinase (KHK), EC 2.7.1.3
   ATP + D-Fructose → ADP + D-Fructose 1-phosphate + H+  (cytosol)
   Genes: HMPREF9578_RS01470

9. D-Fructose 1-Phosphate D-Glyceraldehyde-3-Phosphate-Lyase (FBA2), EC 4.1.2.13
   D-Fructose 1-phosphate ⇌ Dihydroxyacetone phosphate + D-Glyceraldehyde  (cytosol)
   Genes: HMPREF9578_RS10240

10. Triokinase (TRIOK), EC 2.7.1.28
   ATP + D-Glyceraldehyde → ADP + Glyceraldehyde 3-phosphate + H+  (cytosol)
   Genes: HMPREF9578_RS04535 or HMPREF9578_RS03670 or HMPREF9578_RS08070 or HMPREF9578_RS12210 or HMPREF9578_RS0111365 or HMPREF9578_RS0111790 or HMPREF9578_RS00430 or HMPREF9578_RS12320 or HMPREF9578_RS05495 or HMPREF9578_RS12970 or HMPREF9578_RS04720 or HMPREF9578_RS12140 or HMPREF9578_RS09915 or HMPREF9578_RS05980 or WP_074025714.1

11. xylose isomerase (XYLI2), EC 5.3.1.5
   D-glucose ⇌ D-Fructose  (cytosol)
   Genes: WP_002514562.1 or HMPREF9578_RS09395

12. ATP:erythritol 4-phosphotransferase (ETLPT)
   ATP + Erythritol ⇌ ADP + D-Erythritol 4-phosphate  (cytosol)
   Genes: HMPREF9578_RS05955 or WP_002512652.1

13. Fructose-2, 6-Bisphosphate 2-Phosphatase (FBP26), EC 3.1.3.46
   beta-D-fructofuranose 2,6-bisphosphate(4-) + H2O → D-Fructose 6-phosphate + phosphate  (cytosol)
   Genes: HMPREF9578_RS09555 or HMPREF9578_RS09560

14. Fucokinase (FK), EC 2.7.1.52
   ATP + L-fucose → ADP + L-Fucose 1-phosphate + H+  (cytosol)
   Genes: HMPREF9578_RS04980 or WP_002512859.1

15. mannose-1-phosphate guanylyltransferase (MAN1PT), EC 2.7.7.13
   GTP + H+ + D-Mannose 1-phosphate → GDP-alpha-D-mannose(2-) + Diphosphate  (cytosol)
   Genes: (WP_002533410.1 or HMPREF9578_RS01005) or (HMPREF9578_RS01005 or WP_002533410.1)

16. mannitol:NAD+ 1-oxidoreductase (MNLOR)
   D-Mannitol + NAD+ ⇌ H+ + D-Mannose + NADH  (cytosol)
   Genes: WP_002512681.1

17. Hexokinase (D-Mannose:ATP) (HEX4), EC 2.7.1.1, 2.7.1.7
   ATP + D-Mannose → ADP + H+ + D-Mannose 6-phosphate  (cytosol)

18. Phosphomannomutase (PMANM), EC 5.4.2.8
   D-Mannose 1-phosphate ⇌ D-Mannose 6-phosphate  (cytosol)
   Genes: WP_002514724.1

19. salicylaldehyde:NAD+ oxidoreductase (SCALDOR)
   H2O + NAD+ + Salicylaldehyde ⇌ 2 H+ + NADH + Salicylic acid, o-Hydroxybenzoic acid  (cytosol)
   Genes: HMPREF9578_RS04175 or WP_002533260.1

Genes: WP_032496338.1, WP_002521572.1, WP_002533195.1, HMPREF9578_RS05630, HMPREF9578_RS08655, WP_023269140.1, HMPREF9578_RS03435, HMPREF9578_RS09055, HMPREF9578_RS05955, WP_002512652.1, HMPREF9578_RS10240, HMPREF9578_RS09555, HMPREF9578_RS09560, HMPREF9578_RS04980, WP_002512859.1, HMPREF9578_RS01470, WP_002533410.1, HMPREF9578_RS01005, HMPREF9578_RS10005, HMPREF9578_RS05675, HMPREF9578_RS02090, WP_002512711.1, WP_002513186.1, WP_002512681.1, WP_002514724.1, HMPREF9578_RS07235, HMPREF9578_RS04175, WP_002533260.1, HMPREF9578_RS04535, HMPREF9578_RS03670, HMPREF9578_RS08070, HMPREF9578_RS12210, HMPREF9578_RS0111365, HMPREF9578_RS0111790, HMPREF9578_RS00430, HMPREF9578_RS12320, HMPREF9578_RS05495, HMPREF9578_RS12970, HMPREF9578_RS04720, HMPREF9578_RS12140, HMPREF9578_RS09915, HMPREF9578_RS05980, WP_074025714.1, WP_002514562.1, HMPREF9578_RS09395